AGORA2 Escherichia coli DEC13C: Pentose and glucuronate interconversions
Organism: Escherichia coli DEC13C
33 reactions and 50 genes.

1. 2-dehydro-3-deoxy-D-pentonate aldolase (2DDPENGAL)
   2-Dehydro-3-deoxy-L-pentonate <=> glycolaldehyde + Pyruvate  (cytosol)
   Genes: WP_001198699.1

2. 2-Dehydro-3-deoxy-D-fuconate glycolaldehyde (DHDOFGA)
   2-Dehydro-3-deoxy-D-fuconate <=> (R)-lactaldehyde + Pyruvate  (cytosol)
   Genes: WP_001198699.1

3. lacaldehyde reductase (R-propane-1,2-diol forming) (LCARR), EC 1.1.1.77
   H+ + (R)-lactaldehyde + NADH <=> (R)-propane-1,2-diol + NAD+  (cytosol)
   Genes: BC76_RS08835 or WP_000013588.1
   MetaNetX MNXR30684

4. Lacaldehyde reductase (R-propane-1,2-diol forming), NADPH (LCARRy), EC 1.1.1.21
   H+ + (R)-lactaldehyde + NADPH <=> (R)-propane-1,2-diol + NADP+  (cytosol)
   Genes: WP_001058807.1
   MetaNetX MNXR15079

5. arabinose-5-phosphate isomerase (A5PISO), EC 5.3.1.13
   D-ribulose 5-phosphate(2-) <=> D-Arabinose 5-phosphate  (cytosol)
   Genes: BC76_RS06350 or BC76_RS08610
   MetaNetX MNXR300

6. ATP:D-arabinose 5-phosphotransferase (ARABDPT)
   D-Arabinose + ATP <=> ADP + D-Arabinose 5-phosphate + H+  (cytosol)
   Genes: BC76_RS03965
   MetaNetX MNXR8073

7. L-Arabitol:NAD+ 1-oxidoreductase (ABTLOR)
   L-arabinitol + NAD+ <=> L-arabinose + H+ + NADH  (cytosol)
   Genes: WP_001058807.1

8. L-arabinitol:NADP oxidoreductase (ABTOXy), EC 1.1.1.21
   L-arabinitol + NADP+ <=> L-arabinose + H+ + NADPH  (cytosol)
   Genes: WP_001058807.1
   MetaNetX MNXR757

9. L-arabinose isomerase (ARAI), EC 5.3.1.4
   L-arabinose <=> L-Ribulose  (cytosol)
   Genes: (WP_000151734.1 or BC76_RS23550) or (BC76_RS12630 or BC76_RS12560 or WP_001170701.1 or BC76_RS15225)
   MetaNetX MNXR5440

10. altronate hydrolase (ALTRH), EC 4.2.1.7
   D-Altronate => 2-Dehydro-3-deoxy-D-gluconate + H2O  (cytosol)
   Genes: BC76_RS07155
   MetaNetX MNXR686

11. 2-dehydro-3-deoxygluconokinase (DDGLK), EC 2.7.1.178, 2.7.1.45
   2-Dehydro-3-deoxy-D-gluconate + ATP => 2-Dehydro-3-deoxy-D-gluconate 6-phosphate + ADP + H+  (cytosol)
   Genes: BC76_RS04840

12. 2-deoxy-D-gluconate 3-dehydrogenase (DGC3D2)
   2-Dehydro-3-deoxy-D-gluconate + NAD+ <=> 2,5-Diketo-3-deoxy-D-gluconate + H+ + NADH  (cytosol)
   Genes: BC76_RS24185 or WP_000603518.1 or BC76_RS08615

13. 2-deoxy-D-gluconate 3-dehydrogenase (DOGDH)
   2-Deoxy-D-gluconate + NAD+ <=> 3-Dehydro-2-deoxy-D-gluconate + H+ + NADH  (cytosol)
   Genes: WP_000603518.1 or BC76_RS08615 or BC76_RS24185

14. D ribose aldose ketose isomerase (DRIBI)
   D-ribose <=> D-ribulose  (cytosol)
   Genes: BC76_RS16795
   MetaNetX MNXR71594

15. L-Galactono-1,4-lactone:oxygen 3-oxidoreductase (GLACOR)
   L-Galactono-1,4-lactone + O2 <=> L-ascorbate + Hydrogen peroxide + H+  (cytosol)
   Genes: WP_000853970.1

16. D-Gluconate:NAD+ 5-oxidoreductase (GLCNOR)
   D-gluconate + NAD+ <=> 5-Dehydro-D-gluconate + H+ + NADH  (cytosol)
   Genes: WP_000345754.1

17. D-Galactono-1,4-lactone hydroxyacylhydrolase (GLHAH)
   gamma-D-Galactonolactone + H2O <=> D-Galactonate + H+  (cytosol)
   Genes: WP_000635545.1

18. ATP:D-galacturonate 1-phosphotransferase (GLRNTPT)
   ATP + D-Galacturonate <=> ADP + D-Galacturonate 1-phosphate  (cytosol)
   Genes: WP_001295424.1

19. glucuronate isomerase (D-glucuronate) (GUI1), EC 5.3.1.12
   D-glucuronate <=> D-Fructuronate  (cytosol)
   Genes: (BC76_RS07150 or WP_000187441.1) or WP_000586435.1
   MetaNetX MNXR2849

20. Mannonate oxidoreductase (MANAO), EC 1.1.1.57
   D-Mannonate + NAD+ <=> D-Fructuronate + H+ + NADH  (cytosol)
   Genes: (BC76_RS00475 or BC76_RS15405 or WP_000848214.1 or WP_000527756.1) or WP_000208194.1
   MetaNetX MNXR3421

21. glucuronate isomerase (D-galacturonate) (GUI2), EC 5.3.1.12
   D-Galacturonate <=> D-Tagaturonate  (cytosol)
   Genes: (BC76_RS07150 or WP_000187441.1) or WP_000586435.1
   MetaNetX MNXR84894

22. tagaturonate reductase (TAGURr), EC 1.1.1.58
   D-Altronate + NAD+ <=> H+ + NADH + D-Tagaturonate  (cytosol)
   Genes: WP_000854633.1 or BC76_RS15530
   MetaNetX MNXR4977

23. 3-keto-L-gulonate 6-phosphate decarboxylase (KG6PDC), EC 4.1.1.85
   3-keto-L-gulonate-6-phosphate + H+ => CO2 + L-Xylulose 5-phosphate  (cytosol)
   Genes: BC76_RS00955
   MetaNetX MNXR3177

24. L-ribulose-5-phosphate 3-epimerase (RB5PE), EC 5.1.3.22, 5.-.-.-
   L-Ribulose 5-phosphate <=> L-Xylulose 5-phosphate  (cytosol)
   Genes: 868198.3.4114_38.peg
   MetaNetX MNXR5347

25. D-mannonate hydrolyase (MNNH), EC 4.2.1.8
   D-Mannonate => 2-Dehydro-3-deoxy-D-gluconate + H2O  (cytosol)
   Genes: WP_000438565.1 or BC76_RS00480
   MetaNetX MNXR3617

26. ATP:D-ribulose-5-phosphate 1-phosphotransferase (PRKIN), EC 2.7.1.19
   ATP + D-ribulose 5-phosphate(2-) <=> ADP + H+ + D-Ribulose 1,5-bisphosphate  (cytosol)
   Genes: WP_001274680.1 or BC76_RS00110
   MetaNetX MNXR8268

27. L-ribulose-phosphate 4-epimerase (RBP4E), EC 5.1.3.4
   L-Ribulose 5-phosphate <=> D-xylulose 5-phosphate(2-)  (cytosol)
   Genes: WP_000888668.1 or BC76_RS23555
   MetaNetX MNXR4588

28. Rhamnulokinase (RMK2), EC 2.7.1.5
   ATP + L-xylulose <=> ADP + H+ + L-Xylulose 1-phosphate  (cytosol)
   Genes: WP_000144045.1 or BC76_RS02925
   MetaNetX MNXR73818

29. UDP-glucose 4,6-hydro-lyase (UDP-4-dehydro-6-deoxy-D-glucose-forming) (UDPG46HL)
   UDPglucose <=> H2O + UDP-4-dehydro-6-deoxy-D-glucose  (cytosol)
   Genes: WP_000438565.1 or BC76_RS00480

30. UDPglucoseNAD+ oxidoreductase (UDPGDr), EC 1.1.1.22
   H2O + 2 NAD+ + UDPglucose <=> 3 H+ + 2 NADH + UDP-D-glucuronate  (cytosol)
   Genes: BC76_RS12670 or WP_000704839.1
   MetaNetX MNXR70030

31. xylose isomerase (XYLI1), EC 5.3.1.5
   aldehydo-D-xylose <=> D-xylulose  (cytosol)
   Genes: (BC76_RS04615 or WP_001149592.1) or (WP_000790009.1 or BC76_RS02045)
   MetaNetX MNXR93714

32. 3-Dehydro-L-gulonate:NAD+ 2-oxidoreductase (3DGUR), EC 1.1.1.130
   3-dehydro-L-gulonate + NADP+ <=> (4R,5S)-4,5,6-trihydroxy-2,3-dioxohexanoate + H+ + NADPH  (cytosol)
   Genes: BC76_RS04570 or BC76_RS04570
   MetaNetX MNXR5409

33. 2,3 dioxo-L-gulonate reductase (DOGULNR), EC 1.1.1.-
   (4R,5S)-4,5,6-trihydroxy-2,3-dioxohexanoate + H+ + NADH => 3-dehydro-L-gulonate + NAD+  (cytosol)
   Genes: BC76_RS04570 or BC76_RS04570
   MetaNetX MNXR1722